AGORA2 Bifidobacterium bifidum LMG 13195: Purine synthesis
Organism: Bifidobacterium bifidum LMG 13195
12 reactions and 13 genes.

1. adenylsuccinate lyase, EC 4.3.2.2
   N6-(1,2-Dicarboxyethyl)-AMP <=> AMP + Fumarate  (cytosol)
   Genes: (WP_003816427.1 or LMG13195_RS05810) or (WP_003816427.1 or LMG13195_RS05810)

2. adenylosuccinate lyase, EC 4.3.2.2
   (S)-2-[5-Amino-1-(5-phospho-D-ribosyl)imidazole-4-carboxamido]succinate <=> 5-Amino-1-(5-Phospho-D-ribosyl)imidazole-4-carboxamide + Fumarate  (cytosol)
   Genes: (WP_003816427.1 or LMG13195_RS05810) or (LMG13195_RS05810 or WP_003816427.1)

3. Phosphoribosylaminoimidazolecarboxamide Formyltransferase, EC 2.1.2.3
   10-Formyltetrahydrofolate + 5-Amino-1-(5-Phospho-D-ribosyl)imidazole-4-carboxamide <=> 5-Formamido-1-(5-phospho-D-ribosyl)imidazole-4-carboxamide + 5,6,7,8-Tetrahydrofolate  (cytosol)
   Genes: 1207542.3.1396_12.peg

4. IMP Cyclohydrolase, EC 2.1.2.3, 3.5.4.10
   H2O + IMP <=> 5-Formamido-1-(5-phospho-D-ribosyl)imidazole-4-carboxamide  (cytosol)
   Genes: 1207542.3.1396_12.peg

5. Glutamine Phosphoribosyldiphosphate Amidotransferase, EC 2.4.2.14
   L-glutamine + H2O + 5-Phospho-alpha-D-ribose 1-diphosphate => L-glutamate + Diphosphate + 5-Phospho-beta-D-ribosylamine  (cytosol)
   Genes: 1207542.3.191.peg

6. phosphoribosylglycinamide synthetase, EC 6.3.4.13
   ATP + Glycine + 5-Phospho-beta-D-ribosylamine => ADP + N1-(5-Phospho-D-ribosyl)glycinamide + H+ + phosphate  (cytosol)
   Genes: 1207542.3.193.peg

7. phosphoribosylglycinamide formyltransferase, irreversible, EC 2.1.2.2
   10-Formyltetrahydrofolate + N1-(5-Phospho-D-ribosyl)glycinamide => N2-Formyl-N1-(5-phospho-D-ribosyl)glycinamide + H+ + 5,6,7,8-Tetrahydrofolate  (cytosol)
   Genes: 1207542.3.180_4.peg

8. Phosphoribosylformylglycinamidine Synthase, EC 6.3.5.3
   ATP + N2-Formyl-N1-(5-phospho-D-ribosyl)glycinamide + L-glutamine + H2O => ADP + 2-(Formamido)-N1-(5-phospho-D-ribosyl)acetamidine + L-glutamate + H+ + phosphate  (cytosol)
   Genes: 1207542.3.182_5_6.peg or 1207542.3.182_5_6.peg

9. phosphoribosylaminoimidazole synthase, EC 6.3.3.1
   ATP + 2-(Formamido)-N1-(5-phospho-D-ribosyl)acetamidine => ADP + 5-amino-1-(5-phospho-D-ribosyl)imidazole + 2 H+ + phosphate  (cytosol)
   Genes: 1207542.3.192_8.peg

10. Phosphoribosylaminoimidazole carboxylase, EC 4.1.1.21
   5-amino-1-(5-phospho-D-ribosyl)imidazole + ATP + Bicarbonate => 5-amino-1-(5-phospho-D-ribosyl)imidazole-4-carboxylate + ADP + H+ + phosphate  (cytosol)
   Genes: 1207542.3.209_9.peg or 1207542.3.210_22.peg

11. phosphoribosylaminoimidazolesuccinocarboxamide synthase, EC 6.3.2.6
   5-amino-1-(5-phospho-D-ribosyl)imidazole-4-carboxylate + L-aspartate + ATP => (S)-2-[5-Amino-1-(5-phospho-D-ribosyl)imidazole-4-carboxamido]succinate + ADP + H+ + phosphate  (cytosol)
   Genes: 1207542.3.181_10.peg

12. GAR transformylase-T, EC 2.1.2.-
   ATP + Formate + N1-(5-Phospho-D-ribosyl)glycinamide => ADP + N2-Formyl-N1-(5-phospho-D-ribosyl)glycinamide + H+ + phosphate  (cytosol)
   Genes: WP_003815504.1 or LMG13195_RS09405